Gut microbiome atlas model msp_0237: Drug metabolism - other enzymes
Organism: Roseburia sp. CAG:182 (metagenomic species pangenome msp_0237)
10 reactions.
The model file names no subsystems; reactions are grouped by the subsystem or pathway that their identifiers have in BiGG, VMH, KEGG or MetaCyc, so a group may be only a fragment of its pathway.

1. 5'-deoxy-5-fluorocytidine aminohydrolase (rxn11749), EC 3.5.4.5
   NH3 + Doxifluridine => H2O + H+ + 5'-Deoxy-5-fluorocytidine  (cytosol)

2. 5,6-dihydro-5-fluorouracil amidohydrolase (rxn11755), EC 3.5.2.2
   H2O + 5-Fluorodihydrouracil => H+ + 2-Fluoro-3-ureidopropionic acid  (cytosol)

3. alpha-fluoro-beta-ureidopropionic acid amidohydrolase (rxn11756), EC 3.5.1.6
   H2O + 2 H+ + 2-Fluoro-3-ureidopropionic acid => CO2 + NH3 + alpha-Fluoro-beta-alanine  (cytosol)

4. 5-fluorouridine monophosphate:diphosphate (rxn11759), EC 2.4.2.10
   PRPP + 5-FU => PPi + 5-Fluorouridine monophosphate  (cytosol)

5. ATP:5-fluorouridine 5'-phosphotransferase (rxn11760), EC 2.7.1.48
   ATP + 5-Fluorouridine <=> ADP + 5-Fluorouridine monophosphate  (cytosol)

6. 6-thioinosine 5'-monophosphate:diphosphate (rxn11765), EC 2.4.2.8
   PRPP + Mercaptopurine <=> PPi + 6-Thioinosine 5'-monophosphate  (cytosol)

7. 6-thioinosine 5'-monophosphate:NAD+ oxidoreductase (rxn11768), EC 1.1.1.205
   H2O + NAD + 6-Thioinosine 5'-monophosphate <=> NADH + H+ + 6-Thioxanthine 5'-monophosphate  (cytosol)

8. 6-methylthiopurine 5'-monophosphate ribonucleotide:diphosphate (rxn11766), EC 2.4.2.8
   PRPP + 6-Methylmercaptopurine => PPi + 6-Methylthioinosine-5'-monophosphate  (cytosol)

9. 6-thioguanosine monophosphate:diphosphate (rxn11773), EC 2.4.2.8
   PRPP + Thioguanine <=> PPi + 6-Thioguanosine monophosphate  (cytosol)

10. 6-thioxanthine 5'-monophosphate:L-glutamine amido-ligase (rxn11772), EC 6.3.5.2
   PPi + AMP + L-Glutamate + H+ + 6-Thioguanosine monophosphate => H2O + ATP + L-Glutamine + 6-Thioxanthine 5'-monophosphate  (cytosol)